A KEGG organism pathway
Organism: Pantoea sp. PSNIH2 (Prokaryotes > Bacteria > Enterobacteria > Pantoea)
Genes are placed on KEGG's reference pathway by orthology. The organism may not use every step.

[Reaction sequence 1 (genes listed for only part of it)]
(1) Geranylgeranyl diphosphate => Prephytoene diphosphate. 2 Geranylgeranyl diphosphate <=> Diphosphate + Prephytoene diphosphate (R02065, EC 2.5.1.32). Catalysed by 15-cis-phytoene synthase: PSNIH2_15465.
(2) Prephytoene diphosphate => 15-cis-Phytoene. Prephytoene diphosphate <=> Diphosphate + 15-cis-Phytoene (R04218, EC 2.5.1.32). Catalysed by 15-cis-phytoene synthase: PSNIH2_15465.
(3) 15-cis-Phytoene => 15,9'-dicis-Phytofluene. Reaction R09653. No gene is listed for this step.
(4) 15,9'-dicis-Phytofluene => 9,15,9'-tricis-zeta-Carotene. Reaction R09654. No gene is listed for this step.
(5) 9,15,9'-tricis-zeta-Carotene => 9,9'-dicis-zeta-Carotene. Reaction R09655. No gene is listed for this step.
(6) 9,9'-dicis-zeta-Carotene => 7,9,9'-tricis-Neurosporene. Reaction R09656. No gene is listed for this step.
(7) 7,9,9'-tricis-Neurosporene => 7,9,7',9'-tetracis-Lycopene. Reaction R09658. No gene is listed for this step.
(8) 7,9,7',9'-tetracis-Lycopene => Lycopene. Reaction R07512. No gene is listed for this step.
(9) From the product of step 2: 15-cis-Phytoene => all-trans-Phytofluene. 15-cis-Phytoene + Acceptor <=> all-trans-Phytofluene + Reduced acceptor (R09692, EC 1.3.99.28, 1.3.99.29, 1.3.99.31). Catalysed by phytoene desaturase: PSNIH2_15470.
(10) all-trans-Phytofluene => all-trans-zeta-Carotene. all-trans-Phytofluene + Acceptor <=> all-trans-zeta-Carotene + Reduced acceptor (R04787, EC 1.3.99.28, 1.3.99.29, 1.3.99.31). Catalysed by phytoene desaturase: PSNIH2_15470.
(11) all-trans-zeta-Carotene => all-trans-Neurosporene. all-trans-zeta-Carotene + Reduced acceptor + Oxygen <=> all-trans-Neurosporene + 2 H2O + Acceptor (R04798, EC 1.3.99.26, 1.3.99.28, 1.3.99.31). Catalysed by phytoene desaturase: PSNIH2_15470.
(12) all-trans-Neurosporene => Lycopene. all-trans-Neurosporene + Reduced acceptor + Oxygen <=> Lycopene + Acceptor + 2 H2O (R04800, EC 1.3.99.26, 1.3.99.31). Catalysed by phytoene desaturase: PSNIH2_15470.

[Reaction sequence 2]
(1) Lycopene <=> gamma-Carotene (R05341, EC 5.5.1.19). Catalysed by lycopene beta-cyclase: PSNIH2_15475.
(2) gamma-Carotene <=> beta-Carotene (R03824, EC 5.5.1.19). Catalysed by lycopene beta-cyclase: PSNIH2_15475.
(3) beta-Carotene => beta-Cryptoxanthin. beta-Carotene + 2 Reduced ferredoxin + H+ + Oxygen <=> beta-Cryptoxanthin + 2 Oxidized ferredoxin + H2O (R07558, EC 1.14.15.24). Catalysed by beta-carotene 3-hydroxylase: PSNIH2_15460.
(4) beta-Cryptoxanthin => Zeaxanthin. beta-Cryptoxanthin + 2 Reduced ferredoxin + H+ + Oxygen <=> Zeaxanthin + 2 Oxidized ferredoxin + H2O (R07559, EC 1.14.15.24). Catalysed by beta-carotene 3-hydroxylase: PSNIH2_15460.

[Reaction sequence 3 (genes listed for only part of it)]
(1) Lycopene => delta-Carotene. Reaction R06963. No gene is listed for this step.
(2) delta-Carotene <=> alpha-Carotene (R06962, EC 5.5.1.19). Catalysed by lycopene beta-cyclase: PSNIH2_15475.
(3) alpha-Carotene => Zeinoxanthin. alpha-Carotene + 2 Reduced ferredoxin + H+ + Oxygen <=> Zeinoxanthin + 2 Oxidized ferredoxin + H2O (R07530, EC 1.14.15.24). Catalysed by beta-carotene 3-hydroxylase: PSNIH2_15460.
(4) Zeinoxanthin => Lutein. Reaction R07531. No gene is listed for this step.

[Further reactions]
  Canthaxanthin => Phoenicoxanthin. Canthaxanthin + 2 Reduced ferredoxin + H+ + Oxygen <=> Phoenicoxanthin + 2 Oxidized ferredoxin + H2O (R07568, EC 1.14.15.24). Catalysed by beta-carotene 3-hydroxylase: PSNIH2_15460.
  Phoenicoxanthin => Astaxanthin. Phoenicoxanthin + 2 Reduced ferredoxin + H+ + Oxygen <=> Astaxanthin + 2 Oxidized ferredoxin + H2O (R07572, EC 1.14.15.24). Catalysed by beta-carotene 3-hydroxylase: PSNIH2_15460.
  Prephytoene diphosphate => 15-cis-Phytoene. Prephytoene diphosphate <=> all-trans-Phytoene + Diphosphate (R07270, EC 2.5.1.32). Catalysed by 15-cis-phytoene synthase: PSNIH2_15465.
  all-trans-Neurosporene <=> beta-Zeacarotene (R04801, EC 5.5.1.19). Catalysed by lycopene beta-cyclase: PSNIH2_15475.
  beta-Zeacarotene <=> 7,8-Dihydro-beta-carotene (R07856, EC 5.5.1.19). Catalysed by lycopene beta-cyclase: PSNIH2_15475.
  alpha-Cryptoxanthin => Lutein. alpha-Cryptoxanthin + 2 Reduced ferredoxin + H+ + Oxygen <=> Lutein + 2 Oxidized ferredoxin + H2O (R07851, EC 1.14.15.24). Catalysed by beta-carotene 3-hydroxylase: PSNIH2_15460.
  Echinenone => 3'-Hydroxyechinenone. Echinenone + 2 Reduced ferredoxin + H+ + Oxygen <=> 3'-Hydroxyechinenone + 2 Oxidized ferredoxin + H2O (R07561, EC 1.14.15.24). Catalysed by beta-carotene 3-hydroxylase: PSNIH2_15460.
  3'-Hydroxyechinenone => Adonixanthin. 3'-Hydroxyechinenone + 2 Reduced ferredoxin + H+ + Oxygen <=> Adonixanthin + 2 Oxidized ferredoxin + H2O (R07569, EC 1.14.15.24). Catalysed by beta-carotene 3-hydroxylase: PSNIH2_15460.
  Echinenone => 3-Hydroxyechinenone. Echinenone + 2 Reduced ferredoxin + H+ + Oxygen <=> 3-Hydroxyechinenone + 2 Oxidized ferredoxin + H2O (R07562, EC 1.14.15.24). Catalysed by beta-carotene 3-hydroxylase: PSNIH2_15460.
  3-Hydroxyechinenone => Adonixanthin. 3-Hydroxyechinenone + 2 Reduced ferredoxin + H+ + Oxygen <=> Adonixanthin + 2 Oxidized ferredoxin + H2O (R07570, EC 1.14.15.24). Catalysed by beta-carotene 3-hydroxylase: PSNIH2_15460.
  Zeaxanthin => Zeaxanthin diglucoside. Zeaxanthin + 2 UDP-glucose <=> Zeaxanthin diglucoside + 2 UDP (R07574, EC 2.4.1.276). Catalysed by zeaxanthin glucosyltransferase: PSNIH2_15480.

The pathway described above: Carotenoid biosynthesis - Pantoea sp. PSNIH2
KEGG pathway panp00906
Class: Metabolism > Metabolism of terpenoids and polyketides

[Modules complete in this genome]
  Lycopene biosynthesis, geranylgeranyl-PP => lycopene (M00097)
  Zeaxanthin biosynthesis, lycopene => beta-carotene => zeaxanthin (M01045)
